Cysteine and methionine metabolism in OM182 bacterium BACL3 MAG-120619-bin3
Subsystem of 1655593.0 (lanl/friendlyNets), a genome-scale metabolic model of OM182 bacterium BACL3 MAG-120619-bin3. It holds 21 reactions and 13 genes.
The model file names no subsystems; reactions are grouped by the subsystem or pathway that their identifiers have in BiGG, VMH, KEGG or MetaCyc, so a group may be only a fragment of its pathway.

1. acetyl-CoA:L-serine O-acetyltransferase (rxn00423_c0), EC 2.3.1.30
   Acetyl-CoA + L-Serine → CoA + O-Acetyl-L-serine  (cytosol)
   Genes: KRO84540.1

2. O3-acetyl-L-serine:hydrogen-sulfide 2-amino-2-carboxyethyltransferase (rxn00649_c0), EC 2.5.1.47, 2.5.1.65
   H2S + O-Acetyl-L-serine → Acetate + L-Cysteine  (cytosol)
   Genes: KRO78656.1 or KRO82688.1

3. O-Acetyl-L-homoserine succinate-lyase (adding cysteine) (rxn02302_c0), EC 2.5.1.48
   L-Cysteine + O-Acetyl-L-homoserine ⇌ Acetate + H+ + Cystathionine  (cytosol)
   Genes: KRO77614.1

4. O3-Acetyl-L-serine acetate-lyase (adding hydrogen sulfide) (rxn02246_c0), EC 2.5.1.47, 2.5.1.48
   H2S2O3 + O-Acetyl-L-serine ⇌ S-sulfocysteine + Acetate + H+  (cytosol)
   Genes: KRO78656.1

5. RXN-721 (rxn28338_c0)
   L-Cysteine + O-Acetyl-L-homoserine ⇌ (2R)-2-azaniumyl-4-{[(2R)-2-azaniumyl-2-carboxylatoethyl]sulfanyl}butanoate + Acetate + H+  (cytosol)
   Genes: KRO77614.1

6. O-Succinyl-L-homoserine succinate-lyase (adding cysteine) (rxn15395_c0), EC 2.5.1.48, 4.2.99.9
   L-Cysteine + O-Succinyl-L-homoserine ⇌ Succinate + H+ + (2R)-2-azaniumyl-4-{[(2R)-2-azaniumyl-2-carboxylatoethyl]sulfanyl}butanoate  (cytosol)
   Genes: KRO77614.1 or KRO83661.1

7. L-Cysteine:2-oxoglutarate aminotransferase (rxn00647_c0), EC 2.6.1.1, 2.6.1.3
   2-Oxoglutarate + L-Cysteine ⇌ Mercaptopyruvate + L-Glutamate  (cytosol)
   Genes: KRO77668.1

8. L-cysteine:NAD+ oxidoreductase (rxn00644_c0), EC 1.8.1.6
   NAD + 2 L-Cysteine → NADH + H+ + L-Cystine  (cytosol)

9. Coenzyme A:oxidized-glutathione oxidoreductase (rxn01736_c0), EC 1.8.4.3
   L-Cystine + Sulfate → L-Cysteine + S-sulfocysteine  (cytosol)

10. O3-acetyl-L-serine:L-homocysteine S-(2-amino-2-carboxyethyl)transferase (rxn40142_c0), EC 2.5.1.134
   Homocysteine + O-Acetyl-L-serine → Acetate + H+ + (2R)-2-azaniumyl-4-{[(2R)-2-azaniumyl-2-carboxylatoethyl]sulfanyl}butanoate  (cytosol)

11. 5-Methylthio-5-deoxy-D-ribose-1-phosphate ketol-isomerase (rxn03057_c0), EC 5.3.1.23
   methylthioribose-1-phosphate ⇌ methylthioribulose-1-phosphate  (cytosol)
   Genes: KRO80179.1

12. O4-succinyl-L-homoserine:hydrogen sulfide S-(3-amino-3-carboxypropyl)transferase (rxn05957_c0), EC 2.5.1.-, 2.5.1.48
   O-Succinyl-L-homoserine + H2S → Succinate + Homocysteine  (cytosol)
   Genes: KRO77614.1 or KRO83661.1

13. 5-Methyltetrahydrofolate:L-homocysteine S-methyltransferase (rxn00693_c0), EC 2.1.1.13
   Homocysteine + 5-Methyltetrahydrofolate ⇌ L-Methionine + Tetrahydrofolate  (cytosol)
   Genes: KRO84516.1

14. ATP:L-methionine S-adenosyltransferase (rxn00126_c0), EC 2.5.1.6
   L-Methionine + H2O + ATP → Phosphate + PPi + S-Adenosyl-L-methionine + H+  (cytosol)
   Genes: KRO80306.1

15. L-methionine:oxidized-thioredoxin S-oxidoreductase (rxn06077_c0), EC 1.8.4.13, 1.8.4.14
   H2O + L-Methionine + trdox ⇌ L-Methionine S-oxide + trdrd  (cytosol)
   Genes: KRO81194.1

16. O-acetyl-L-homoserine acetate-lyase (L-homocysteine forming) (rxn06078_c0)
   O-Acetyl-L-homoserine + H2S2O3 + trdrd → Acetate + H+ + Sulfite + Homocysteine + trdox  (cytosol)
   Genes: KRO83661.1

17. S-Adenosyl-L-homocysteine hydrolase (rxn00141_c0), EC 3.3.1.1
   H2O + S-Adenosyl-homocysteine ⇌ Homocysteine + Adenosine  (cytosol)
   Genes: KRO80305.1

18. O-Succinyl-L-homoserine succinate-lyase (deaminating; 2-oxobutanoate-forming) (rxn00740_c0), EC 2.5.1.48, 4.3.1.-
   H2O + O-Succinyl-L-homoserine → NH3 + Succinate + H+ + 2-Oxobutyrate  (cytosol)
   Genes: KRO77614.1

19. Acetyl-CoA:L-homoserine O-acetyltransferase (rxn01303_c0), EC 2.3.1.31
   Acetyl-CoA + L-Homoserine → CoA + O-Acetyl-L-homoserine  (cytosol)
   Genes: KRO79636.1

20. O-acetyl-L-homoserine:hydrogen sulfide S-(3-amino-3-carboxypropyl)transferase (rxn00952_c0), EC 2.5.1.49, 4.2.99.10
   H2S + O-Acetyl-L-homoserine → Acetate + Homocysteine  (cytosol)
   Genes: KRO83661.1

21. S-Adenosylmethioninamine:putrescine 3-aminopropyltransferase (rxn01406_c0), EC 2.5.1.16
   S-Adenosylmethioninamine + Putrescine → 5-Methylthioadenosine + Spermidine + H+  (cytosol)
   Genes: KRO83297.1

Genes: KRO84540.1, KRO78656.1, KRO82688.1, KRO80179.1, KRO77614.1, KRO83661.1, KRO80306.1, KRO77668.1, KRO81194.1, KRO79636.1, KRO84516.1, KRO83297.1, KRO80305.1